Path2Models BMID000000141406: Fatty acid biosynthesis
Organism: Wolbachia pipientis wMel
43 reactions and 16 genes.
The model assigns no subsystems; reactions are grouped by the KEGG pathway of their KEGG reaction, so a group may be only a fragment of its pathway. Arrows are two-way because the pipeline did not curate directions.

1. Hexadecanoyl-[acyl-carrier protein]:malonyl-CoA C-acyltransferase(decarboxylating, oxoacyl- and enoyl-reducing) (MNXR1835_i), EC 1.3.1.9, 2.3.1.86
   H(+) + NADH(2-) + trans-Hexadec-2-enoyl-[acp] <-> NAD(+) + palmitoyl-[acyl-carrier protein]  (intracellular)
   Genes: WD1170 or WD0085

2. R07762 (MNXR36453_i), EC 2.3.1.179, 2.3.1.199, 2.3.1.41
   CO(2) + 3-Oxostearoyl-[acp] + holo-[acyl-carrier protein] <-> carboxyacetyl-[acyl-carrier protein] + palmitoyl-[acyl-carrier protein]  (intracellular)
   Genes: WD1194

3. Hexadecanoyl-[acyl-carrier protein:malonyl-CoA C-acyltransferase(decarboxylating, oxoacyl- and enoyl-reducing and thioester-hydrolysing) (MNXR1836_i), EC 1.3.1.10, 2.3.1.85
   H(+) + trans-Hexadec-2-enoyl-[acp] + NADPH <-> NADP(+) + palmitoyl-[acyl-carrier protein]  (intracellular)
   Genes: WD0085 or WD1170

4. R07763 (MNXR192_i), EC 1.1.1.100
   H(+) + 3-Oxostearoyl-[acp] + NADPH <-> 3-Hydroxyoctadecanoyl-[acp] + NADP(+)  (intracellular)
   Genes: WD0650

5. R07764 (MNXR148_i), EC 4.2.1.134
   H2O + (2E)-Octadecenoyl-[acp] <-> 3-Hydroxyoctadecanoyl-[acp]  (intracellular)
   Genes: WD1083

6. (3R)-3-Hydroxypalmitoyl-[acyl-carrier-protein]:NADP+ oxidoreductase (MNXR190_i), EC 1.1.1.100, 2.3.1.85, 2.3.1.86
   H(+) + 3-oxopalmitoyl-[acyl-carrier protein] + NADPH <-> (3R)-3-Hydroxypalmitoyl-[acyl-carrier protein] + NADP(+)  (intracellular)
   Genes: WD0650

7. (3R)-3-Hydroxypalmitoyl-[acyl-carrier-protein] hydro-lyase (MNXR146_i), EC 2.3.1.85, 2.3.1.86, 4.2.1.59, 4.2.1.61
   H2O + trans-Hexadec-2-enoyl-[acp] <-> (3R)-3-Hydroxypalmitoyl-[acyl-carrier protein]  (intracellular)
   Genes: WD1083

8. (3R)-3-Hydroxytetradecanoyl-[acyl-carrier-protein]:NADP+ oxidoreductase (MNXR188_i), EC 1.1.1.100, 2.3.1.85, 2.3.1.86
   H(+) + 3-Oxotetradecanoyl-[acp] + NADPH <-> (3R)-3-Hydroxytetradecanoyl-[acyl-carrier protein] + NADP(+)  (intracellular)
   Genes: WD0650

9. (3R)-3-Hydroxypalmitoyl-[acyl-carrier-protein] hydro-lyase (MNXR144_i), EC 2.3.1.85, 2.3.1.86, 4.2.1.59, 4.2.1.61
   H2O + trans-Tetradec-2-enoyl-[acp] <-> (3R)-3-Hydroxytetradecanoyl-[acyl-carrier protein]  (intracellular)
   Genes: WD1083

10. (3R)-3-Hydroxydodecanoyl-[acyl-carrier-protein]:NADP+ oxidoreductase (MNXR186_i), EC 1.1.1.100, 2.3.1.85, 2.3.1.86
   H(+) + 3-Oxododecanoyl-[acp] + NADPH <-> (R)-3-Hydroxydodecanoyl-[acp] + NADP(+)  (intracellular)
   Genes: WD0650

11. (3R)-3-Hydroxybutanoyl-[acyl-carrier-protein] hydro-lyase (MNXR142_i), EC 2.3.1.85, 2.3.1.86, 4.2.1.58, 4.2.1.59, 4.2.1.60, 4.2.1.61
   H2O + trans-Dodec-2-enoyl-[acp] <-> (R)-3-Hydroxydodecanoyl-[acp]  (intracellular)
   Genes: WD1083

12. (3R)-3-Hydroxydecanoyl-[acyl-carrier-protein]:NADP+ oxidoreductase (MNXR185_i), EC 1.1.1.100, 2.3.1.85, 2.3.1.86
   H(+) + 3-Oxodecanoyl-[acp] + NADPH <-> (3R)-3-Hydroxydecanoyl-[acyl-carrier protein] + NADP(+)  (intracellular)
   Genes: WD0650

13. (3R)-3-Hydroxybutanoyl-[acyl-carrier-protein] hydro-lyase (MNXR141_i), EC 2.3.1.85, 2.3.1.86, 4.2.1.58, 4.2.1.59, 4.2.1.60, 4.2.1.61
   H2O + trans-Dec-2-enoyl-[acp] <-> (3R)-3-Hydroxydecanoyl-[acyl-carrier protein]  (intracellular)
   Genes: WD1083

14. (3R)-3-Hydroxyoctanoyl-[acyl-carrier-protein]:NADP+ oxidoreductase (MNXR196_i), EC 1.1.1.100, 2.3.1.85, 2.3.1.86
   H(+) + 3-Oxooctanoyl-[acp] + NADPH <-> (3R)-3-Hydroxyoctanoyl-[acyl-carrier protein] + NADP(+)  (intracellular)
   Genes: WD0650

15. (3R)-3-Hydroxybutanoyl-[acyl-carrier-protein] hydro-lyase (MNXR152_i), EC 2.3.1.85, 2.3.1.86, 4.2.1.58, 4.2.1.59, 4.2.1.61
   H2O + trans-Oct-2-enoyl-[acp] <-> (3R)-3-Hydroxyoctanoyl-[acyl-carrier protein]  (intracellular)
   Genes: WD1083

16. (3R)-3-Hydroxyhexanoyl-[acyl-carrier-protein]:NADP+ oxidoreductase (MNXR195_i), EC 1.1.1.100, 2.3.1.85, 2.3.1.86
   H(+) + 3-Oxohexanoyl-[acp] + NADPH <-> (R)-3-Hydroxyhexanoyl-[acp] + NADP(+)  (intracellular)
   Genes: WD0650

17. (3R)-3-Hydroxybutanoyl-[acyl-carrier-protein] hydro-lyase (MNXR151_i), EC 2.3.1.85, 2.3.1.86, 4.2.1.58, 4.2.1.59
   H2O + trans-Hex-2-enoyl-[acp] <-> (R)-3-Hydroxyhexanoyl-[acp]  (intracellular)
   Genes: WD1083

18. (3R)-3-Hydroxybutanoyl-[acyl-carrier protein]:NADP+ oxidoreductase (MNXR15709_i), EC 1.1.1.100, 2.3.1.85, 2.3.1.86
   H(+) + acetoacetyl-[acyl-carrier protein] + NADPH <-> NADP(+) + (3R)-3-Hydroxybutanoyl-[acyl-carrier protein]  (intracellular)
   Genes: WD0650

19. (3R)-3-Hydroxybutanoyl-[acyl-carrier-protein] hydro-lyase (MNXR7646_i), EC 4.2.1.58, 4.2.1.59
   H2O + But-2-enoyl-[acyl-carrier protein] <-> (3R)-3-Hydroxybutanoyl-[acyl-carrier protein]  (intracellular)
   Genes: WD1083

20. Tetradecanoyl-[acyl-carrier protein]:malonyl-CoA C-acyltransferase(decarboxylating, oxoacyl- and enoyl-reducing and thioester-hydrolysing) (MNXR1832_i), EC 1.3.1.10, 2.3.1.85
   H(+) + trans-Tetradec-2-enoyl-[acp] + NADPH <-> NADP(+) + myristoyl-[acyl-carrier protein]  (intracellular)
   Genes: WD0085 or WD1170

21. Tetradecanoyl-[acyl-carrier protein]:malonyl-CoA C-acyltransferase(decarboxylating, oxoacyl- and enoyl-reducing) (MNXR1831_i), EC 1.3.1.9, 2.3.1.86
   H(+) + NADH(2-) + trans-Tetradec-2-enoyl-[acp] <-> myristoyl-[acyl-carrier protein] + NAD(+)  (intracellular)
   Genes: WD1170 or WD0085

22. Tetradecanoyl-[acyl-carrier protein]:malonyl-[acyl-carrier-protein] C-acyltransferase (decarboxylating) (MNXR36129_i), EC 2.3.1.179, 2.3.1.180, 2.3.1.41, 2.3.1.85, 2.3.1.86
   CO(2) + 3-oxopalmitoyl-[acyl-carrier protein] + holo-[acyl-carrier protein] <-> carboxyacetyl-[acyl-carrier protein] + myristoyl-[acyl-carrier protein]  (intracellular)
   Genes: WD1194

23. Acyl-[acyl-carrier-protein]:malonyl-[acyl-carrier-protein] C-acyltransferase (decarboxylating) (MNXR36022_i), EC 2.3.1.179, 2.3.1.180, 2.3.1.41, 2.3.1.85, 2.3.1.86
   acetyl-[acyl-carrier protein] + carboxyacetyl-[acyl-carrier protein] <-> acetoacetyl-[acyl-carrier protein] + CO(2) + holo-[acyl-carrier protein]  (intracellular)
   Genes: WD0985 or WD1194

24. acetyl-CoA:[acyl-carrier-protein] S-acetyltransferase (MNXR35617_i), EC 2.3.1.179, 2.3.1.180, 2.3.1.38, 2.3.1.41, 2.3.1.85, 2.3.1.86
   CoA + acetyl-[acyl-carrier protein] <-> acetyl-CoA(4-) + holo-[acyl-carrier protein]  (intracellular)
   Genes: WD0985 or MetaCyc_FBGN0042627_MONOMER

25. dodecanoyl-[acyl-carrier-protein]:malonyl-[acyl-carrier-protein] C-acyltransferase (decarboxylating) (MNXR54913_i), EC 2.3.1.179, 2.3.1.180, 2.3.1.41, 2.3.1.85, 2.3.1.86
   CO(2) + 3-Oxotetradecanoyl-[acp] + holo-[acyl-carrier protein] <-> carboxyacetyl-[acyl-carrier protein] + a dodecanoyl-[acp]  (intracellular)
   Genes: WD1194

26. Dodecanoyl-[acyl-carrier protein]:malonyl-CoA C-acyltransferase(decarboxylating, oxoacyl- and enoyl-reducing) (MNXR55308_i), EC 1.3.1.9, 2.3.1.86
   H(+) + NADH(2-) + trans-Dodec-2-enoyl-[acp] <-> a dodecanoyl-[acp] + NAD(+)  (intracellular)
   Genes: WD1170 or WD0085

27. Dodecanoyl-[acyl-carrier protein]: malonyl-CoA C-acyltransferase(decarboxylating, oxoacyl- and enoyl-reducing and thioester-hydrolysing) (MNXR55309_i), EC 1.3.1.10, 2.3.1.85
   H(+) + trans-Dodec-2-enoyl-[acp] + NADPH <-> NADP(+) + a dodecanoyl-[acp]  (intracellular)
   Genes: WD0085 or WD1170

28. Dodecanoyl-[acyl-carrier-protein] hydrolase (MNXR36855_i), EC 3.1.2.14, 3.1.2.21
   H2O + a dodecanoyl-[acp] <-> H(+) + laurate + holo-[acyl-carrier protein]  (intracellular)

29. Decanoyl-[acyl-carrier protein]:malonyl-[acyl-carrier-protein] C-acyltransferase (decarboxylating) (MNXR36128_i), EC 2.3.1.179, 2.3.1.180, 2.3.1.41, 2.3.1.85, 2.3.1.86
   CO(2) + 3-Oxododecanoyl-[acp] + holo-[acyl-carrier protein] <-> decanoyl-[acyl-carrier protein] + carboxyacetyl-[acyl-carrier protein]  (intracellular)
   Genes: WD1194

30. Decanoyl-[acyl-carrier protein]:malonyl-CoA C-acyltransferase(decarboxylating, oxoacyl- and enoyl-reducing) (MNXR1825_i), EC 1.3.1.9, 2.3.1.86
   H(+) + NADH(2-) + trans-Dec-2-enoyl-[acp] <-> decanoyl-[acyl-carrier protein] + NAD(+)  (intracellular)
   Genes: WD1170 or WD0085

31. Decanoyl-[acyl-carrier protein]:malonyl-CoA C-acyltransferase(decarboxylating, oxoacyl- and enoyl-reducing and thioester-hydrolysing) (MNXR1826_i), EC 1.3.1.10, 2.3.1.85
   H(+) + trans-Dec-2-enoyl-[acp] + NADPH <-> decanoyl-[acyl-carrier protein] + NADP(+)  (intracellular)
   Genes: WD0085 or WD1170

32. Octanoyl-[acyl-carrier protein]:malonyl-CoA C-acyltransferase(decarboxylating, oxoacyl- and enoyl-reducing and thioester-hydrolysing) (MNXR1848_i), EC 1.3.1.10, 2.3.1.85
   H(+) + trans-Oct-2-enoyl-[acp] + NADPH <-> NADP(+) + octanoyl-[acyl-carrier protein]  (intracellular)
   Genes: WD0085 or WD1170

33. Hexanoyl-[acyl-carrier protein]:oxoacyl- and enoyl-reducing and thioester-hydrolysing) (MNXR1846_i), EC 1.3.1.10, 2.3.1.85
   H(+) + trans-Hex-2-enoyl-[acp] + NADPH <-> Hexanoyl-[acp] + NADP(+)  (intracellular)
   Genes: WD0085 or WD1170

34. Hexanoyl-[acyl-carrier protein]:malonyl-CoA C-acyltransferase(decarboxylating, oxoacyl- and enoyl-reducing) (MNXR1845_i), EC 1.3.1.9, 2.3.1.86
   H(+) + NADH(2-) + trans-Hex-2-enoyl-[acp] <-> Hexanoyl-[acp] + NAD(+)  (intracellular)
   Genes: WD1170 or WD0085

35. hexanoyl-[acyl-carrier protein]:malonyl-[acyl-carrier-protein] C-acyltransferase (decarboxylating) (MNXR36126_i), EC 2.3.1.179, 2.3.1.180, 2.3.1.41, 2.3.1.85, 2.3.1.86
   CO(2) + 3-Oxooctanoyl-[acp] + holo-[acyl-carrier protein] <-> carboxyacetyl-[acyl-carrier protein] + Hexanoyl-[acp]  (intracellular)
   Genes: WD1194

36. Octanoyl-[acyl-carrier protein]:malonyl-[acyl-carrier-protein] C-acyltransferase (decarboxylating) (MNXR36127_i), EC 2.3.1.179, 2.3.1.180, 2.3.1.41, 2.3.1.85, 2.3.1.86
   CO(2) + 3-Oxodecanoyl-[acp] + holo-[acyl-carrier protein] <-> carboxyacetyl-[acyl-carrier protein] + octanoyl-[acyl-carrier protein]  (intracellular)
   Genes: WD1194

37. butyryl-[acyl-carrier protein]:malonyl-[acyl-carrier-protein] C-acyltransferase (decarboxylating) (MNXR36125_i), EC 2.3.1.179, 2.3.1.180, 2.3.1.41, 2.3.1.85, 2.3.1.86
   CO(2) + 3-Oxohexanoyl-[acp] + holo-[acyl-carrier protein] <-> carboxyacetyl-[acyl-carrier protein] + Butyryl-[acp]  (intracellular)
   Genes: WD1194

38. Butyryl-[acyl-carrier protein]:malonyl-CoA C-acyltransferase(decarboxylating, oxoacyl- and enoyl-reducing) (MNXR1843_i), EC 1.3.1.9, 2.3.1.86
   H(+) + NADH(2-) + But-2-enoyl-[acyl-carrier protein] <-> Butyryl-[acp] + NAD(+)  (intracellular)
   Genes: WD1170 or WD0085

39. Butyryl-[acyl-carrier protein]:malonyl-CoA C-acyltransferase(decarboxylating, oxoacyl- and enoyl-reducing and thioester-hydrolysing) (MNXR1844_i), EC 1.3.1.10
   H(+) + But-2-enoyl-[acyl-carrier protein] + NADPH <-> Butyryl-[acp] + NADP(+)  (intracellular)
   Genes: WD0085 or WD1170

40. Octanoyl-[acyl-carrier protein]:malonyl-CoA C-acyltransferase(decarboxylating, oxoacyl- and enoyl-reducing) (MNXR1847_i), EC 1.3.1.9, 2.3.1.86
   H(+) + NADH(2-) + trans-Oct-2-enoyl-[acp] <-> NAD(+) + octanoyl-[acyl-carrier protein]  (intracellular)
   Genes: WD1170 or WD0085

41. R07765 (MNXR1839_i), EC 1.3.1.93
   H(+) + NADH(2-) + (2E)-Octadecenoyl-[acp] <-> Octadecanoyl-[acyl-carrier protein] + NAD(+)  (intracellular)
   Genes: WD0085 or WD1170

42. Malonyl-CoA:[acyl-carrier-protein] S-malonyltransferase (MNXR35619_i), EC 2.3.1.0, 2.3.1.39, 2.3.1.85, 2.3.1.86
   CoA + carboxyacetyl-[acyl-carrier protein] <-> malonyl-CoA(5-) + holo-[acyl-carrier protein]  (intracellular)
   Genes: WD0869

43. Palmitate:CoA ligase (AMP-forming) (MNXR2003_i), EC 6.2.1.12, 6.2.1.3
   diphosphate(3-) + AMP + palmitoyl-CoA <-> palmitate + CoA + ATP  (intracellular)
   Genes: MetaCyc_FBGN0039156_MONOMER or MetaCyc_FBGN0029945_MONOMER or MetaCyc_FBGN0027601_MONOMER or MetaCyc_FBGN0010609_MONOMER or MetaCyc_FBGN0036821_MONOMER or MetaCyc_FBGN0031703_MONOMER or MetaCyc_FBGN0028519_MONOMER or MetaCyc_FBGN0027348_MONOMER